Organism: Bos taurus
Category: Metabolite Pathway / Metabolic
Propagated by homology from SMP0018716

Reactions among these elements:
1. Dihydroxyacetone phosphate + NADH => Glycerol 3-phosphate + NAD; catalyst: Glycerol-3-phosphate dehydrogenase [NAD(+)], cytoplasmic (GPD1)
2. Stearoyl-CoA + Glycerol 3-phosphate => Coenzyme A + LysoPA(18:0/0:0); catalyst: Glycerol-3-phosphate acyltransferase (GNPAT), glycerol-3-phosphate acyltransferase
3. LysoPA(18:0/0:0) + Osbondoyl-CoA => Coenzyme A + PA(18:0/22:5(4Z,7Z,10Z,13Z,16Z)); catalyst: 1-Acyl-sn-glycerol-3-phosphate acyltransferase (AGPAT1)
4. PA(18:0/22:5(4Z,7Z,10Z,13Z,16Z)) + Water => DG(18:0/22:5(4Z,7Z,10Z,13Z,16Z)/0:0) + Phosphate; catalyst: Phosphatidate phosphatase
5. DG(18:0/22:5(4Z,7Z,10Z,13Z,16Z)/0:0) + Eicosapentaenoyl-CoA => TG(18:0/22:5(4Z,7Z,10Z,13Z,16Z)/20:5(5Z,8Z,11Z,14Z,17Z)) + Coenzyme A; catalyst: Diacylglycerol O-acyltransferase

Proteins:
Glycerol-3-phosphate dehydrogenase [NAD(+)], cytoplasmic (GPD1, Q5EA88)

Metabolites:
Coenzyme A; DG(18:0/22:5(4Z,7Z,10Z,13Z,16Z)/0:0); Dihydroxyacetone phosphate; Eicosapentaenoyl-CoA; Glycerol 3-phosphate; Hydrogen Ion; LysoPA(18:0/0:0); NAD; NADH; Osbondoyl-CoA; PA(18:0/22:5(4Z,7Z,10Z,13Z,16Z)); Phosphate; Stearoyl-CoA; TG(18:0/22:5(4Z,7Z,10Z,13Z,16Z)/20:5(5Z,8Z,11Z,14Z,17Z)); Water

Summary:
A triglyceride (TG, triacylglycerol, TAG, or triacylglyceride) is an ester derived from glycerol and three fatty acids. Triglycerides are the main constituents of body fat in humans and other animals, as well as vegetable fat. They are also present in the blood to enable the bidirectional transference of adipose fat and blood glucose from the liver, and are a major component of human skin oils. (Wikipedia) De novo biosynthesis of triglycerides is also known as the phosphatidic acid pathway, and it is mainly associated with the liver and adipose tissue. All membrane-localized enzymes are coloured dark green in the image. First, dihydroxyacetone phosphate (or glycerone phosphate) from glycolysis is used by the cytosolic enzyme glycerol-3-phosphate dehydrogenase [NAD(+)] to synthesize sn-glycerol 3-phosphate. Second, the mitochondrial outer membrane enzyme glycerol-3-phosphate acyltransferase esterifies an acyl-group to the sn-1 position of sn-glycerol 3-phosphate to form 1-acyl-sn-glycerol 3-phosphate (lysophosphatidic acid or LPA). The next three steps are localized to the endoplasmic reticulum membrane. The enzyme 1-acyl-sn-glycerol-3-phosphate acyltransferase converts LPA into phosphatidic acid (1,2-diacyl-sn-glycerol 3-phosphate) by esterifying an acyl-group to the sn-2 position of the glycerol backbone. Next, magnesium-dependent phosphatidate phosphatase catalyzes the conversion of phosphatidic acid into diacylglycerol. Last, the enzyme diacylglycerol O-acyltransferase synthesizes triacylglycerol from diacylglycerol and a fatty acyl-CoA.

References:
PMID 16305752, PMID 16276094, PMID 11860120, PMID 19393038, PMID 11827942, PMID 12077321

Pathway: De Novo Triacylglycerol Biosynthesis TG(18:0/22:5(4Z,7Z,10Z,13Z,16Z)/20:5(5Z,8Z,11Z,14Z,17Z)) (SMP0152464)